ecModel_batch (SysBioChalmers/EnzymeConstrained_humanModels): Fatty acid activation (cytosolic) (part 3 of 3)
Organism: Homo sapiens
589 reactions and 6 genes.

reaction | equation | compartment | EC | gene rule | PMID
(reversible) (arm) | ATP + CoA + DPA -> pmet_HMR_0365_REV | cytosol | - | ACSL4 or ACSL3 or ACSL1 or ACSL5 | -
(reversible) (No1) | 0.0095785 prot_O60488 [extracellular] + pmet_HMR_0365_REV [cytosol] -> (7Z,10Z,13Z,16Z,19Z)-docosapentaenoyl-CoA [cytosol] + AMP [cytosol] + PPi [cytosol] | several | - | ACSL4 | -
(reversible) (No2) | 0.0095785 prot_O95573 [extracellular] + pmet_HMR_0365_REV [cytosol] -> (7Z,10Z,13Z,16Z,19Z)-docosapentaenoyl-CoA [cytosol] + AMP [cytosol] + PPi [cytosol] | several | - | ACSL3 | -
(reversible) (No3) | 0.0095785 prot_P33121 [extracellular] + pmet_HMR_0365_REV [cytosol] -> (7Z,10Z,13Z,16Z,19Z)-docosapentaenoyl-CoA [cytosol] + AMP [cytosol] + PPi [cytosol] | several | - | ACSL1 | -
(reversible) (No4) | 0.0095785 prot_Q9ULC5 [extracellular] + pmet_HMR_0365_REV [cytosol] -> (7Z,10Z,13Z,16Z,19Z)-docosapentaenoyl-CoA [cytosol] + AMP [cytosol] + PPi [cytosol] | several | - | ACSL5 | -
(No2) | 0.00023148 prot_O95573 [extracellular] + pmet_HMR_0365 [cytosol] -> ATP [cytosol] + CoA [cytosol] + DPA [cytosol] | several | - | ACSL3 | -
(No3) | 0.00023148 prot_P33121 [extracellular] + pmet_HMR_0365 [cytosol] -> ATP [cytosol] + CoA [cytosol] + DPA [cytosol] | several | - | ACSL1 | -
(No4) | 0.00023148 prot_Q9ULC5 [extracellular] + pmet_HMR_0365 [cytosol] -> ATP [cytosol] + CoA [cytosol] + DPA [cytosol] | several | - | ACSL5 | -
(arm) | (9Z,12Z,15Z,18Z,21Z)-TPA + ATP + CoA -> pmet_HMR_0369 | cytosol | - | ACSL4 or ACSL3 or ACSL1 or ACSL5 | -
(No1) | 0.0095785 prot_O60488 [extracellular] + pmet_HMR_0369 [cytosol] -> (9Z,12Z,15Z,18Z,21Z)-tetracosapentaenoyl-CoA [cytosol] + AMP [cytosol] + PPi [cytosol] | several | - | ACSL4 | -
(reversible) (arm) | (9Z,12Z,15Z,18Z,21Z)-tetracosapentaenoyl-CoA + AMP + PPi -> pmet_HMR_0369_REV | cytosol | - | ACSL4 or ACSL3 or ACSL1 or ACSL5 | -
(reversible) (No1) | 0.00023148 prot_O60488 [extracellular] + pmet_HMR_0369_REV [cytosol] -> (9Z,12Z,15Z,18Z,21Z)-TPA [cytosol] + ATP [cytosol] + CoA [cytosol] | several | - | ACSL4 | -
(reversible) (No2) | 0.00023148 prot_O95573 [extracellular] + pmet_HMR_0369_REV [cytosol] -> (9Z,12Z,15Z,18Z,21Z)-TPA [cytosol] + ATP [cytosol] + CoA [cytosol] | several | - | ACSL3 | -
(reversible) (No3) | 0.00023148 prot_P33121 [extracellular] + pmet_HMR_0369_REV [cytosol] -> (9Z,12Z,15Z,18Z,21Z)-TPA [cytosol] + ATP [cytosol] + CoA [cytosol] | several | - | ACSL1 | -
(reversible) (No4) | 0.00023148 prot_Q9ULC5 [extracellular] + pmet_HMR_0369_REV [cytosol] -> (9Z,12Z,15Z,18Z,21Z)-TPA [cytosol] + ATP [cytosol] + CoA [cytosol] | several | - | ACSL5 | -
(No2) | 0.0095785 prot_O95573 [extracellular] + pmet_HMR_0369 [cytosol] -> (9Z,12Z,15Z,18Z,21Z)-tetracosapentaenoyl-CoA [cytosol] + AMP [cytosol] + PPi [cytosol] | several | - | ACSL3 | -
(No3) | 0.0095785 prot_P33121 [extracellular] + pmet_HMR_0369 [cytosol] -> (9Z,12Z,15Z,18Z,21Z)-tetracosapentaenoyl-CoA [cytosol] + AMP [cytosol] + PPi [cytosol] | several | - | ACSL1 | -
(No4) | 0.0095785 prot_Q9ULC5 [extracellular] + pmet_HMR_0369 [cytosol] -> (9Z,12Z,15Z,18Z,21Z)-tetracosapentaenoyl-CoA [cytosol] + AMP [cytosol] + PPi [cytosol] | several | - | ACSL5 | -
(arm) | (6Z,9Z,12Z,15Z,18Z,21Z)-THA + ATP + CoA -> pmet_HMR_0373 | cytosol | - | ACSL4 or ACSL3 or ACSL1 or ACSL5 | -
(No1) | 0.0095785 prot_O60488 [extracellular] + pmet_HMR_0373 [cytosol] -> (6Z,9Z,12Z,15Z,18Z,21Z)-tetracosahexaenoyl-CoA [cytosol] + AMP [cytosol] + PPi [cytosol] | several | - | ACSL4 | -
(reversible) (arm) | (6Z,9Z,12Z,15Z,18Z,21Z)-tetracosahexaenoyl-CoA + AMP + PPi -> pmet_HMR_0373_REV | cytosol | - | ACSL4 or ACSL3 or ACSL1 or ACSL5 | -
(reversible) (No1) | 0.00023148 prot_O60488 [extracellular] + pmet_HMR_0373_REV [cytosol] -> (6Z,9Z,12Z,15Z,18Z,21Z)-THA [cytosol] + ATP [cytosol] + CoA [cytosol] | several | - | ACSL4 | -
(reversible) (No2) | 0.00023148 prot_O95573 [extracellular] + pmet_HMR_0373_REV [cytosol] -> (6Z,9Z,12Z,15Z,18Z,21Z)-THA [cytosol] + ATP [cytosol] + CoA [cytosol] | several | - | ACSL3 | -
(reversible) (No3) | 0.00023148 prot_P33121 [extracellular] + pmet_HMR_0373_REV [cytosol] -> (6Z,9Z,12Z,15Z,18Z,21Z)-THA [cytosol] + ATP [cytosol] + CoA [cytosol] | several | - | ACSL1 | -
(reversible) (No4) | 0.00023148 prot_Q9ULC5 [extracellular] + pmet_HMR_0373_REV [cytosol] -> (6Z,9Z,12Z,15Z,18Z,21Z)-THA [cytosol] + ATP [cytosol] + CoA [cytosol] | several | - | ACSL5 | -
(No2) | 0.0095785 prot_O95573 [extracellular] + pmet_HMR_0373 [cytosol] -> (6Z,9Z,12Z,15Z,18Z,21Z)-tetracosahexaenoyl-CoA [cytosol] + AMP [cytosol] + PPi [cytosol] | several | - | ACSL3 | -
(No3) | 0.0095785 prot_P33121 [extracellular] + pmet_HMR_0373 [cytosol] -> (6Z,9Z,12Z,15Z,18Z,21Z)-tetracosahexaenoyl-CoA [cytosol] + AMP [cytosol] + PPi [cytosol] | several | - | ACSL1 | -
(No4) | 0.0095785 prot_Q9ULC5 [extracellular] + pmet_HMR_0373 [cytosol] -> (6Z,9Z,12Z,15Z,18Z,21Z)-tetracosahexaenoyl-CoA [cytosol] + AMP [cytosol] + PPi [cytosol] | several | - | ACSL5 | -
(arm) | (4Z,7Z,10Z,13Z,16Z,19Z)-docosahexaenoyl-CoA + AMP + PPi -> pmet_HMR_0377 | cytosol | - | ACSL4 or ACSL3 or ACSL1 or ACSL5 | -
(No1) | 0.00023148 prot_O60488 [extracellular] + pmet_HMR_0377 [cytosol] -> ATP [cytosol] + CoA [cytosol] + DHA [cytosol] | several | - | ACSL4 | -
(reversible) (arm) | ATP + CoA + DHA -> pmet_HMR_0377_REV | cytosol | - | ACSL4 or ACSL3 or ACSL1 or ACSL5 | -
(reversible) (No1) | 0.0095785 prot_O60488 [extracellular] + pmet_HMR_0377_REV [cytosol] -> (4Z,7Z,10Z,13Z,16Z,19Z)-docosahexaenoyl-CoA [cytosol] + AMP [cytosol] + PPi [cytosol] | several | - | ACSL4 | -
(reversible) (No2) | 0.0095785 prot_O95573 [extracellular] + pmet_HMR_0377_REV [cytosol] -> (4Z,7Z,10Z,13Z,16Z,19Z)-docosahexaenoyl-CoA [cytosol] + AMP [cytosol] + PPi [cytosol] | several | - | ACSL3 | -
(reversible) (No3) | 0.0095785 prot_P33121 [extracellular] + pmet_HMR_0377_REV [cytosol] -> (4Z,7Z,10Z,13Z,16Z,19Z)-docosahexaenoyl-CoA [cytosol] + AMP [cytosol] + PPi [cytosol] | several | - | ACSL1 | -
(reversible) (No4) | 0.0095785 prot_Q9ULC5 [extracellular] + pmet_HMR_0377_REV [cytosol] -> (4Z,7Z,10Z,13Z,16Z,19Z)-docosahexaenoyl-CoA [cytosol] + AMP [cytosol] + PPi [cytosol] | several | - | ACSL5 | -
(No2) | 0.00023148 prot_O95573 [extracellular] + pmet_HMR_0377 [cytosol] -> ATP [cytosol] + CoA [cytosol] + DHA [cytosol] | several | - | ACSL3 | -
(No3) | 0.00023148 prot_P33121 [extracellular] + pmet_HMR_0377 [cytosol] -> ATP [cytosol] + CoA [cytosol] + DHA [cytosol] | several | - | ACSL1 | -
(No4) | 0.00023148 prot_Q9ULC5 [extracellular] + pmet_HMR_0377 [cytosol] -> ATP [cytosol] + CoA [cytosol] + DHA [cytosol] | several | - | ACSL5 | -
(arm) | (11Z,14Z,17Z)-eicosatrienoic acid + ATP + CoA -> pmet_HMR_0381 | cytosol | - | ACSL4 or ACSL3 or ACSL1 or ACSL5 | -
(No1) | 0.0095785 prot_O60488 [extracellular] + pmet_HMR_0381 [cytosol] -> (11Z,14Z,17Z)-eicosatrienoyl-CoA [cytosol] + AMP [cytosol] + PPi [cytosol] | several | - | ACSL4 | -
(reversible) (arm) | (11Z,14Z,17Z)-eicosatrienoyl-CoA + AMP + PPi -> pmet_HMR_0381_REV | cytosol | - | ACSL4 or ACSL3 or ACSL1 or ACSL5 | -
(reversible) (No1) | 0.00023148 prot_O60488 [extracellular] + pmet_HMR_0381_REV [cytosol] -> (11Z,14Z,17Z)-eicosatrienoic acid [cytosol] + ATP [cytosol] + CoA [cytosol] | several | - | ACSL4 | -
(reversible) (No2) | 0.00023148 prot_O95573 [extracellular] + pmet_HMR_0381_REV [cytosol] -> (11Z,14Z,17Z)-eicosatrienoic acid [cytosol] + ATP [cytosol] + CoA [cytosol] | several | - | ACSL3 | -
(reversible) (No3) | 0.00023148 prot_P33121 [extracellular] + pmet_HMR_0381_REV [cytosol] -> (11Z,14Z,17Z)-eicosatrienoic acid [cytosol] + ATP [cytosol] + CoA [cytosol] | several | - | ACSL1 | -
(reversible) (No4) | 0.00023148 prot_Q9ULC5 [extracellular] + pmet_HMR_0381_REV [cytosol] -> (11Z,14Z,17Z)-eicosatrienoic acid [cytosol] + ATP [cytosol] + CoA [cytosol] | several | - | ACSL5 | -
(No2) | 0.0095785 prot_O95573 [extracellular] + pmet_HMR_0381 [cytosol] -> (11Z,14Z,17Z)-eicosatrienoyl-CoA [cytosol] + AMP [cytosol] + PPi [cytosol] | several | - | ACSL3 | -
(No3) | 0.0095785 prot_P33121 [extracellular] + pmet_HMR_0381 [cytosol] -> (11Z,14Z,17Z)-eicosatrienoyl-CoA [cytosol] + AMP [cytosol] + PPi [cytosol] | several | - | ACSL1 | -
(No4) | 0.0095785 prot_Q9ULC5 [extracellular] + pmet_HMR_0381 [cytosol] -> (11Z,14Z,17Z)-eicosatrienoyl-CoA [cytosol] + AMP [cytosol] + PPi [cytosol] | several | - | ACSL5 | -
(arm) | 13,16,19-docosatrienoic acid + ATP + CoA -> pmet_HMR_0385 | cytosol | - | ACSL4 or ACSL3 or ACSL1 or ACSL5 | -
(No1) | 0.0095785 prot_O60488 [extracellular] + pmet_HMR_0385 [cytosol] -> 13,16,19-docosatrienoyl-CoA [cytosol] + AMP [cytosol] + PPi [cytosol] | several | - | ACSL4 | -
(reversible) (arm) | 13,16,19-docosatrienoyl-CoA + AMP + PPi -> pmet_HMR_0385_REV | cytosol | - | ACSL4 or ACSL3 or ACSL1 or ACSL5 | -
(reversible) (No1) | 0.00023148 prot_O60488 [extracellular] + pmet_HMR_0385_REV [cytosol] -> 13,16,19-docosatrienoic acid [cytosol] + ATP [cytosol] + CoA [cytosol] | several | - | ACSL4 | -
(reversible) (No2) | 0.00023148 prot_O95573 [extracellular] + pmet_HMR_0385_REV [cytosol] -> 13,16,19-docosatrienoic acid [cytosol] + ATP [cytosol] + CoA [cytosol] | several | - | ACSL3 | -
(reversible) (No3) | 0.00023148 prot_P33121 [extracellular] + pmet_HMR_0385_REV [cytosol] -> 13,16,19-docosatrienoic acid [cytosol] + ATP [cytosol] + CoA [cytosol] | several | - | ACSL1 | -
(reversible) (No4) | 0.00023148 prot_Q9ULC5 [extracellular] + pmet_HMR_0385_REV [cytosol] -> 13,16,19-docosatrienoic acid [cytosol] + ATP [cytosol] + CoA [cytosol] | several | - | ACSL5 | -
(No2) | 0.0095785 prot_O95573 [extracellular] + pmet_HMR_0385 [cytosol] -> 13,16,19-docosatrienoyl-CoA [cytosol] + AMP [cytosol] + PPi [cytosol] | several | - | ACSL3 | -
(No3) | 0.0095785 prot_P33121 [extracellular] + pmet_HMR_0385 [cytosol] -> 13,16,19-docosatrienoyl-CoA [cytosol] + AMP [cytosol] + PPi [cytosol] | several | - | ACSL1 | -
(No4) | 0.0095785 prot_Q9ULC5 [extracellular] + pmet_HMR_0385 [cytosol] -> 13,16,19-docosatrienoyl-CoA [cytosol] + AMP [cytosol] + PPi [cytosol] | several | - | ACSL5 | -
(arm) | 10,13,16,19-docosatetraenoic acid + ATP + CoA -> pmet_HMR_0389 | cytosol | - | ACSL4 or ACSL3 or ACSL1 or ACSL5 | -
(No1) | 0.0095785 prot_O60488 [extracellular] + pmet_HMR_0389 [cytosol] -> 10,13,16,19-docosatetraenoyl-CoA [cytosol] + AMP [cytosol] + PPi [cytosol] | several | - | ACSL4 | -
(reversible) (arm) | 10,13,16,19-docosatetraenoyl-CoA + AMP + PPi -> pmet_HMR_0389_REV | cytosol | - | ACSL4 or ACSL3 or ACSL1 or ACSL5 | -
(reversible) (No1) | 0.00023148 prot_O60488 [extracellular] + pmet_HMR_0389_REV [cytosol] -> 10,13,16,19-docosatetraenoic acid [cytosol] + ATP [cytosol] + CoA [cytosol] | several | - | ACSL4 | -
(reversible) (No2) | 0.00023148 prot_O95573 [extracellular] + pmet_HMR_0389_REV [cytosol] -> 10,13,16,19-docosatetraenoic acid [cytosol] + ATP [cytosol] + CoA [cytosol] | several | - | ACSL3 | -
(reversible) (No3) | 0.00023148 prot_P33121 [extracellular] + pmet_HMR_0389_REV [cytosol] -> 10,13,16,19-docosatetraenoic acid [cytosol] + ATP [cytosol] + CoA [cytosol] | several | - | ACSL1 | -
(reversible) (No4) | 0.00023148 prot_Q9ULC5 [extracellular] + pmet_HMR_0389_REV [cytosol] -> 10,13,16,19-docosatetraenoic acid [cytosol] + ATP [cytosol] + CoA [cytosol] | several | - | ACSL5 | -
(No2) | 0.0095785 prot_O95573 [extracellular] + pmet_HMR_0389 [cytosol] -> 10,13,16,19-docosatetraenoyl-CoA [cytosol] + AMP [cytosol] + PPi [cytosol] | several | - | ACSL3 | -
(No3) | 0.0095785 prot_P33121 [extracellular] + pmet_HMR_0389 [cytosol] -> 10,13,16,19-docosatetraenoyl-CoA [cytosol] + AMP [cytosol] + PPi [cytosol] | several | - | ACSL1 | -
(No4) | 0.0095785 prot_Q9ULC5 [extracellular] + pmet_HMR_0389 [cytosol] -> 10,13,16,19-docosatetraenoyl-CoA [cytosol] + AMP [cytosol] + PPi [cytosol] | several | - | ACSL5 | -
(arm) | 12,15,18,21-tetracosatetraenoic acid + ATP + CoA -> pmet_HMR_0393 | cytosol | - | ACSL4 or ACSL3 or ACSL1 or ACSL5 | -
(No1) | 0.0095785 prot_O60488 [extracellular] + pmet_HMR_0393 [cytosol] -> 12,15,18,21-tetracosatetraenoyl-CoA [cytosol] + AMP [cytosol] + PPi [cytosol] | several | - | ACSL4 | -
(reversible) (arm) | 12,15,18,21-tetracosatetraenoyl-CoA + AMP + PPi -> pmet_HMR_0393_REV | cytosol | - | ACSL4 or ACSL3 or ACSL1 or ACSL5 | -
(reversible) (No1) | 0.00023148 prot_O60488 [extracellular] + pmet_HMR_0393_REV [cytosol] -> 12,15,18,21-tetracosatetraenoic acid [cytosol] + ATP [cytosol] + CoA [cytosol] | several | - | ACSL4 | -
(reversible) (No2) | 0.00023148 prot_O95573 [extracellular] + pmet_HMR_0393_REV [cytosol] -> 12,15,18,21-tetracosatetraenoic acid [cytosol] + ATP [cytosol] + CoA [cytosol] | several | - | ACSL3 | -
(reversible) (No3) | 0.00023148 prot_P33121 [extracellular] + pmet_HMR_0393_REV [cytosol] -> 12,15,18,21-tetracosatetraenoic acid [cytosol] + ATP [cytosol] + CoA [cytosol] | several | - | ACSL1 | -
(reversible) (No4) | 0.00023148 prot_Q9ULC5 [extracellular] + pmet_HMR_0393_REV [cytosol] -> 12,15,18,21-tetracosatetraenoic acid [cytosol] + ATP [cytosol] + CoA [cytosol] | several | - | ACSL5 | -
(No2) | 0.0095785 prot_O95573 [extracellular] + pmet_HMR_0393 [cytosol] -> 12,15,18,21-tetracosatetraenoyl-CoA [cytosol] + AMP [cytosol] + PPi [cytosol] | several | - | ACSL3 | -
(No3) | 0.0095785 prot_P33121 [extracellular] + pmet_HMR_0393 [cytosol] -> 12,15,18,21-tetracosatetraenoyl-CoA [cytosol] + AMP [cytosol] + PPi [cytosol] | several | - | ACSL1 | -
(No4) | 0.0095785 prot_Q9ULC5 [extracellular] + pmet_HMR_0393 [cytosol] -> 12,15,18,21-tetracosatetraenoyl-CoA [cytosol] + AMP [cytosol] + PPi [cytosol] | several | - | ACSL5 | -
(arm) | AMP + linoleoyl-CoA + PPi -> pmet_HMR_0397 | cytosol | - | ACSL4 or ACSL3 or ACSL1 or ACSL5 | -
(No1) | 0.00023148 prot_O60488 [extracellular] + pmet_HMR_0397 [cytosol] -> ATP [cytosol] + CoA [cytosol] + linoleate [cytosol] | several | - | ACSL4 | -
(reversible) (arm) | ATP + CoA + linoleate -> pmet_HMR_0397_REV | cytosol | - | ACSL4 or ACSL3 or ACSL1 or ACSL5 | -
(reversible) (No1) | 0.0095785 prot_O60488 [extracellular] + pmet_HMR_0397_REV [cytosol] -> AMP [cytosol] + linoleoyl-CoA [cytosol] + PPi [cytosol] | several | - | ACSL4 | -
(reversible) (No2) | 0.0095785 prot_O95573 [extracellular] + pmet_HMR_0397_REV [cytosol] -> AMP [cytosol] + linoleoyl-CoA [cytosol] + PPi [cytosol] | several | - | ACSL3 | -
(reversible) (No3) | 0.0095785 prot_P33121 [extracellular] + pmet_HMR_0397_REV [cytosol] -> AMP [cytosol] + linoleoyl-CoA [cytosol] + PPi [cytosol] | several | - | ACSL1 | -
(reversible) (No4) | 0.0095785 prot_Q9ULC5 [extracellular] + pmet_HMR_0397_REV [cytosol] -> AMP [cytosol] + linoleoyl-CoA [cytosol] + PPi [cytosol] | several | - | ACSL5 | -
(No2) | 0.00023148 prot_O95573 [extracellular] + pmet_HMR_0397 [cytosol] -> ATP [cytosol] + CoA [cytosol] + linoleate [cytosol] | several | - | ACSL3 | -
(No3) | 0.00023148 prot_P33121 [extracellular] + pmet_HMR_0397 [cytosol] -> ATP [cytosol] + CoA [cytosol] + linoleate [cytosol] | several | - | ACSL1 | -
(No4) | 0.00023148 prot_Q9ULC5 [extracellular] + pmet_HMR_0397 [cytosol] -> ATP [cytosol] + CoA [cytosol] + linoleate [cytosol] | several | - | ACSL5 | -
(arm) | AMP + gamma-linolenoyl-CoA + PPi -> pmet_HMR_0401 | cytosol | - | ACSL4 or ACSL3 or ACSL1 or ACSL5 | -
(No1) | 0.00023148 prot_O60488 [extracellular] + pmet_HMR_0401 [cytosol] -> ATP [cytosol] + CoA [cytosol] + gamma-linolenate [cytosol] | several | - | ACSL4 | -
(reversible) (arm) | ATP + CoA + gamma-linolenate -> pmet_HMR_0401_REV | cytosol | - | ACSL4 or ACSL3 or ACSL1 or ACSL5 | -
(reversible) (No1) | 0.0095785 prot_O60488 [extracellular] + pmet_HMR_0401_REV [cytosol] -> AMP [cytosol] + gamma-linolenoyl-CoA [cytosol] + PPi [cytosol] | several | - | ACSL4 | -
(reversible) (No2) | 0.0095785 prot_O95573 [extracellular] + pmet_HMR_0401_REV [cytosol] -> AMP [cytosol] + gamma-linolenoyl-CoA [cytosol] + PPi [cytosol] | several | - | ACSL3 | -
(reversible) (No3) | 0.0095785 prot_P33121 [extracellular] + pmet_HMR_0401_REV [cytosol] -> AMP [cytosol] + gamma-linolenoyl-CoA [cytosol] + PPi [cytosol] | several | - | ACSL1 | -
(reversible) (No4) | 0.0095785 prot_Q9ULC5 [extracellular] + pmet_HMR_0401_REV [cytosol] -> AMP [cytosol] + gamma-linolenoyl-CoA [cytosol] + PPi [cytosol] | several | - | ACSL5 | -
(No2) | 0.00023148 prot_O95573 [extracellular] + pmet_HMR_0401 [cytosol] -> ATP [cytosol] + CoA [cytosol] + gamma-linolenate [cytosol] | several | - | ACSL3 | -
(No3) | 0.00023148 prot_P33121 [extracellular] + pmet_HMR_0401 [cytosol] -> ATP [cytosol] + CoA [cytosol] + gamma-linolenate [cytosol] | several | - | ACSL1 | -
(No4) | 0.00023148 prot_Q9ULC5 [extracellular] + pmet_HMR_0401 [cytosol] -> ATP [cytosol] + CoA [cytosol] + gamma-linolenate [cytosol] | several | - | ACSL5 | -
(arm) | AMP + dihomo-gamma-linolenoyl-CoA + PPi -> pmet_HMR_0405 | cytosol | - | ACSL4 or ACSL3 or ACSL1 or ACSL5 | -
(No1) | 0.00023148 prot_O60488 [extracellular] + pmet_HMR_0405 [cytosol] -> ATP [cytosol] + CoA [cytosol] + dihomo-gamma-linolenate [cytosol] | several | - | ACSL4 | -
(reversible) (arm) | ATP + CoA + dihomo-gamma-linolenate -> pmet_HMR_0405_REV | cytosol | - | ACSL4 or ACSL3 or ACSL1 or ACSL5 | -
(reversible) (No1) | 0.0095785 prot_O60488 [extracellular] + pmet_HMR_0405_REV [cytosol] -> AMP [cytosol] + dihomo-gamma-linolenoyl-CoA [cytosol] + PPi [cytosol] | several | - | ACSL4 | -
(reversible) (No2) | 0.0095785 prot_O95573 [extracellular] + pmet_HMR_0405_REV [cytosol] -> AMP [cytosol] + dihomo-gamma-linolenoyl-CoA [cytosol] + PPi [cytosol] | several | - | ACSL3 | -
(reversible) (No3) | 0.0095785 prot_P33121 [extracellular] + pmet_HMR_0405_REV [cytosol] -> AMP [cytosol] + dihomo-gamma-linolenoyl-CoA [cytosol] + PPi [cytosol] | several | - | ACSL1 | -
(reversible) (No4) | 0.0095785 prot_Q9ULC5 [extracellular] + pmet_HMR_0405_REV [cytosol] -> AMP [cytosol] + dihomo-gamma-linolenoyl-CoA [cytosol] + PPi [cytosol] | several | - | ACSL5 | -
(No2) | 0.00023148 prot_O95573 [extracellular] + pmet_HMR_0405 [cytosol] -> ATP [cytosol] + CoA [cytosol] + dihomo-gamma-linolenate [cytosol] | several | - | ACSL3 | -
(No3) | 0.00023148 prot_P33121 [extracellular] + pmet_HMR_0405 [cytosol] -> ATP [cytosol] + CoA [cytosol] + dihomo-gamma-linolenate [cytosol] | several | - | ACSL1 | -
(No4) | 0.00023148 prot_Q9ULC5 [extracellular] + pmet_HMR_0405 [cytosol] -> ATP [cytosol] + CoA [cytosol] + dihomo-gamma-linolenate [cytosol] | several | - | ACSL5 | -
(arm) | AMP + arachidonyl-CoA + PPi -> pmet_HMR_0409 | cytosol | - | ACSL4 or ACSL3 or ACSL1 or ACSL5 | -
(No1) | 0.00023148 prot_O60488 [extracellular] + pmet_HMR_0409 [cytosol] -> arachidonate [cytosol] + ATP [cytosol] + CoA [cytosol] | several | - | ACSL4 | -
(reversible) (arm) | arachidonate + ATP + CoA -> pmet_HMR_0409_REV | cytosol | - | ACSL4 or ACSL3 or ACSL1 or ACSL5 | -
(reversible) (No1) | 0.0095785 prot_O60488 [extracellular] + pmet_HMR_0409_REV [cytosol] -> AMP [cytosol] + arachidonyl-CoA [cytosol] + PPi [cytosol] | several | - | ACSL4 | -
(reversible) (No2) | 0.0095785 prot_O95573 [extracellular] + pmet_HMR_0409_REV [cytosol] -> AMP [cytosol] + arachidonyl-CoA [cytosol] + PPi [cytosol] | several | - | ACSL3 | -
(reversible) (No3) | 0.0095785 prot_P33121 [extracellular] + pmet_HMR_0409_REV [cytosol] -> AMP [cytosol] + arachidonyl-CoA [cytosol] + PPi [cytosol] | several | - | ACSL1 | -
(reversible) (No4) | 0.0095785 prot_Q9ULC5 [extracellular] + pmet_HMR_0409_REV [cytosol] -> AMP [cytosol] + arachidonyl-CoA [cytosol] + PPi [cytosol] | several | - | ACSL5 | -
(No2) | 0.00023148 prot_O95573 [extracellular] + pmet_HMR_0409 [cytosol] -> arachidonate [cytosol] + ATP [cytosol] + CoA [cytosol] | several | - | ACSL3 | -
(No3) | 0.00023148 prot_P33121 [extracellular] + pmet_HMR_0409 [cytosol] -> arachidonate [cytosol] + ATP [cytosol] + CoA [cytosol] | several | - | ACSL1 | -
(No4) | 0.00023148 prot_Q9ULC5 [extracellular] + pmet_HMR_0409 [cytosol] -> arachidonate [cytosol] + ATP [cytosol] + CoA [cytosol] | several | - | ACSL5 | -
(arm) | (7Z,10Z,13Z,16Z)-docosatetraenoyl-CoA + AMP + PPi -> pmet_HMR_0413 | cytosol | - | ACSL4 or ACSL3 or ACSL1 or ACSL5 | -
(No1) | 0.00023148 prot_O60488 [extracellular] + pmet_HMR_0413 [cytosol] -> adrenic acid [cytosol] + ATP [cytosol] + CoA [cytosol] | several | - | ACSL4 | -
(reversible) (arm) | adrenic acid + ATP + CoA -> pmet_HMR_0413_REV | cytosol | - | ACSL4 or ACSL3 or ACSL1 or ACSL5 | -
(reversible) (No1) | 0.0095785 prot_O60488 [extracellular] + pmet_HMR_0413_REV [cytosol] -> (7Z,10Z,13Z,16Z)-docosatetraenoyl-CoA [cytosol] + AMP [cytosol] + PPi [cytosol] | several | - | ACSL4 | -
(reversible) (No2) | 0.0095785 prot_O95573 [extracellular] + pmet_HMR_0413_REV [cytosol] -> (7Z,10Z,13Z,16Z)-docosatetraenoyl-CoA [cytosol] + AMP [cytosol] + PPi [cytosol] | several | - | ACSL3 | -
(reversible) (No3) | 0.0095785 prot_P33121 [extracellular] + pmet_HMR_0413_REV [cytosol] -> (7Z,10Z,13Z,16Z)-docosatetraenoyl-CoA [cytosol] + AMP [cytosol] + PPi [cytosol] | several | - | ACSL1 | -
(reversible) (No4) | 0.0095785 prot_Q9ULC5 [extracellular] + pmet_HMR_0413_REV [cytosol] -> (7Z,10Z,13Z,16Z)-docosatetraenoyl-CoA [cytosol] + AMP [cytosol] + PPi [cytosol] | several | - | ACSL5 | -
(No2) | 0.00023148 prot_O95573 [extracellular] + pmet_HMR_0413 [cytosol] -> adrenic acid [cytosol] + ATP [cytosol] + CoA [cytosol] | several | - | ACSL3 | -
(No3) | 0.00023148 prot_P33121 [extracellular] + pmet_HMR_0413 [cytosol] -> adrenic acid [cytosol] + ATP [cytosol] + CoA [cytosol] | several | - | ACSL1 | -
(No4) | 0.00023148 prot_Q9ULC5 [extracellular] + pmet_HMR_0413 [cytosol] -> adrenic acid [cytosol] + ATP [cytosol] + CoA [cytosol] | several | - | ACSL5 | -
(arm) | (9Z,12Z,15Z,18Z)-TTA + ATP + CoA -> pmet_HMR_0417 | cytosol | - | ACSL4 or ACSL3 or ACSL1 or ACSL5 | -
(No1) | 0.0095785 prot_O60488 [extracellular] + pmet_HMR_0417 [cytosol] -> (9Z,12Z,15Z,18Z)-tetracosatetraenoyl-CoA [cytosol] + AMP [cytosol] + PPi [cytosol] | several | - | ACSL4 | -
(reversible) (arm) | (9Z,12Z,15Z,18Z)-tetracosatetraenoyl-CoA + AMP + PPi -> pmet_HMR_0417_REV | cytosol | - | ACSL4 or ACSL3 or ACSL1 or ACSL5 | -
(reversible) (No1) | 0.00023148 prot_O60488 [extracellular] + pmet_HMR_0417_REV [cytosol] -> (9Z,12Z,15Z,18Z)-TTA [cytosol] + ATP [cytosol] + CoA [cytosol] | several | - | ACSL4 | -
(reversible) (No2) | 0.00023148 prot_O95573 [extracellular] + pmet_HMR_0417_REV [cytosol] -> (9Z,12Z,15Z,18Z)-TTA [cytosol] + ATP [cytosol] + CoA [cytosol] | several | - | ACSL3 | -
(reversible) (No3) | 0.00023148 prot_P33121 [extracellular] + pmet_HMR_0417_REV [cytosol] -> (9Z,12Z,15Z,18Z)-TTA [cytosol] + ATP [cytosol] + CoA [cytosol] | several | - | ACSL1 | -
(reversible) (No4) | 0.00023148 prot_Q9ULC5 [extracellular] + pmet_HMR_0417_REV [cytosol] -> (9Z,12Z,15Z,18Z)-TTA [cytosol] + ATP [cytosol] + CoA [cytosol] | several | - | ACSL5 | -
(No2) | 0.0095785 prot_O95573 [extracellular] + pmet_HMR_0417 [cytosol] -> (9Z,12Z,15Z,18Z)-tetracosatetraenoyl-CoA [cytosol] + AMP [cytosol] + PPi [cytosol] | several | - | ACSL3 | -
(No3) | 0.0095785 prot_P33121 [extracellular] + pmet_HMR_0417 [cytosol] -> (9Z,12Z,15Z,18Z)-tetracosatetraenoyl-CoA [cytosol] + AMP [cytosol] + PPi [cytosol] | several | - | ACSL1 | -
(No4) | 0.0095785 prot_Q9ULC5 [extracellular] + pmet_HMR_0417 [cytosol] -> (9Z,12Z,15Z,18Z)-tetracosatetraenoyl-CoA [cytosol] + AMP [cytosol] + PPi [cytosol] | several | - | ACSL5 | -
(arm) | (6Z,9Z,12Z,15Z,18Z)-TPA + ATP + CoA -> pmet_HMR_0421 | cytosol | - | ACSL4 or ACSL3 or ACSL1 or ACSL5 | -
(No1) | 0.0095785 prot_O60488 [extracellular] + pmet_HMR_0421 [cytosol] -> (6Z,9Z,12Z,15Z,18Z)-tetracosapentaenoyl-CoA [cytosol] + AMP [cytosol] + PPi [cytosol] | several | - | ACSL4 | -
(reversible) (arm) | (6Z,9Z,12Z,15Z,18Z)-tetracosapentaenoyl-CoA + AMP + PPi -> pmet_HMR_0421_REV | cytosol | - | ACSL4 or ACSL3 or ACSL1 or ACSL5 | -
(reversible) (No1) | 0.00023148 prot_O60488 [extracellular] + pmet_HMR_0421_REV [cytosol] -> (6Z,9Z,12Z,15Z,18Z)-TPA [cytosol] + ATP [cytosol] + CoA [cytosol] | several | - | ACSL4 | -
(reversible) (No2) | 0.00023148 prot_O95573 [extracellular] + pmet_HMR_0421_REV [cytosol] -> (6Z,9Z,12Z,15Z,18Z)-TPA [cytosol] + ATP [cytosol] + CoA [cytosol] | several | - | ACSL3 | -
(reversible) (No3) | 0.00023148 prot_P33121 [extracellular] + pmet_HMR_0421_REV [cytosol] -> (6Z,9Z,12Z,15Z,18Z)-TPA [cytosol] + ATP [cytosol] + CoA [cytosol] | several | - | ACSL1 | -
(reversible) (No4) | 0.00023148 prot_Q9ULC5 [extracellular] + pmet_HMR_0421_REV [cytosol] -> (6Z,9Z,12Z,15Z,18Z)-TPA [cytosol] + ATP [cytosol] + CoA [cytosol] | several | - | ACSL5 | -
(No2) | 0.0095785 prot_O95573 [extracellular] + pmet_HMR_0421 [cytosol] -> (6Z,9Z,12Z,15Z,18Z)-tetracosapentaenoyl-CoA [cytosol] + AMP [cytosol] + PPi [cytosol] | several | - | ACSL3 | -
(No3) | 0.0095785 prot_P33121 [extracellular] + pmet_HMR_0421 [cytosol] -> (6Z,9Z,12Z,15Z,18Z)-tetracosapentaenoyl-CoA [cytosol] + AMP [cytosol] + PPi [cytosol] | several | - | ACSL1 | -
(No4) | 0.0095785 prot_Q9ULC5 [extracellular] + pmet_HMR_0421 [cytosol] -> (6Z,9Z,12Z,15Z,18Z)-tetracosapentaenoyl-CoA [cytosol] + AMP [cytosol] + PPi [cytosol] | several | - | ACSL5 | -
(arm) | (4Z,7Z,10Z,13Z,16Z)-DPA + ATP + CoA -> pmet_HMR_0425 | cytosol | - | ACSL4 or ACSL3 or ACSL1 or ACSL5 | -
(No1) | 0.0095785 prot_O60488 [extracellular] + pmet_HMR_0425 [cytosol] -> (4Z,7Z,10Z,13Z,16Z)-docosapentaenoyl-CoA [cytosol] + AMP [cytosol] + PPi [cytosol] | several | - | ACSL4 | -
(reversible) (arm) | (4Z,7Z,10Z,13Z,16Z)-docosapentaenoyl-CoA + AMP + PPi -> pmet_HMR_0425_REV | cytosol | - | ACSL4 or ACSL3 or ACSL1 or ACSL5 | -
(reversible) (No1) | 0.00023148 prot_O60488 [extracellular] + pmet_HMR_0425_REV [cytosol] -> (4Z,7Z,10Z,13Z,16Z)-DPA [cytosol] + ATP [cytosol] + CoA [cytosol] | several | - | ACSL4 | -
(reversible) (No2) | 0.00023148 prot_O95573 [extracellular] + pmet_HMR_0425_REV [cytosol] -> (4Z,7Z,10Z,13Z,16Z)-DPA [cytosol] + ATP [cytosol] + CoA [cytosol] | several | - | ACSL3 | -
(reversible) (No3) | 0.00023148 prot_P33121 [extracellular] + pmet_HMR_0425_REV [cytosol] -> (4Z,7Z,10Z,13Z,16Z)-DPA [cytosol] + ATP [cytosol] + CoA [cytosol] | several | - | ACSL1 | -
(reversible) (No4) | 0.00023148 prot_Q9ULC5 [extracellular] + pmet_HMR_0425_REV [cytosol] -> (4Z,7Z,10Z,13Z,16Z)-DPA [cytosol] + ATP [cytosol] + CoA [cytosol] | several | - | ACSL5 | -
(No2) | 0.0095785 prot_O95573 [extracellular] + pmet_HMR_0425 [cytosol] -> (4Z,7Z,10Z,13Z,16Z)-docosapentaenoyl-CoA [cytosol] + AMP [cytosol] + PPi [cytosol] | several | - | ACSL3 | -
(No3) | 0.0095785 prot_P33121 [extracellular] + pmet_HMR_0425 [cytosol] -> (4Z,7Z,10Z,13Z,16Z)-docosapentaenoyl-CoA [cytosol] + AMP [cytosol] + PPi [cytosol] | several | - | ACSL1 | -
(No4) | 0.0095785 prot_Q9ULC5 [extracellular] + pmet_HMR_0425 [cytosol] -> (4Z,7Z,10Z,13Z,16Z)-docosapentaenoyl-CoA [cytosol] + AMP [cytosol] + PPi [cytosol] | several | - | ACSL5 | -
(arm) | (11Z,14Z)-eicosadienoic acid + ATP + CoA -> pmet_HMR_0429 | cytosol | - | ACSL4 or ACSL3 or ACSL1 or ACSL5 | -
(No1) | 0.0095785 prot_O60488 [extracellular] + pmet_HMR_0429 [cytosol] -> (11Z,14Z)-eicosadienoyl-CoA [cytosol] + AMP [cytosol] + PPi [cytosol] | several | - | ACSL4 | -
(reversible) (arm) | (11Z,14Z)-eicosadienoyl-CoA + AMP + PPi -> pmet_HMR_0429_REV | cytosol | - | ACSL4 or ACSL3 or ACSL1 or ACSL5 | -
(reversible) (No1) | 0.00023148 prot_O60488 [extracellular] + pmet_HMR_0429_REV [cytosol] -> (11Z,14Z)-eicosadienoic acid [cytosol] + ATP [cytosol] + CoA [cytosol] | several | - | ACSL4 | -
(reversible) (No2) | 0.00023148 prot_O95573 [extracellular] + pmet_HMR_0429_REV [cytosol] -> (11Z,14Z)-eicosadienoic acid [cytosol] + ATP [cytosol] + CoA [cytosol] | several | - | ACSL3 | -
(reversible) (No3) | 0.00023148 prot_P33121 [extracellular] + pmet_HMR_0429_REV [cytosol] -> (11Z,14Z)-eicosadienoic acid [cytosol] + ATP [cytosol] + CoA [cytosol] | several | - | ACSL1 | -
(reversible) (No4) | 0.00023148 prot_Q9ULC5 [extracellular] + pmet_HMR_0429_REV [cytosol] -> (11Z,14Z)-eicosadienoic acid [cytosol] + ATP [cytosol] + CoA [cytosol] | several | - | ACSL5 | -
(No2) | 0.0095785 prot_O95573 [extracellular] + pmet_HMR_0429 [cytosol] -> (11Z,14Z)-eicosadienoyl-CoA [cytosol] + AMP [cytosol] + PPi [cytosol] | several | - | ACSL3 | -
(No3) | 0.0095785 prot_P33121 [extracellular] + pmet_HMR_0429 [cytosol] -> (11Z,14Z)-eicosadienoyl-CoA [cytosol] + AMP [cytosol] + PPi [cytosol] | several | - | ACSL1 | -
(No4) | 0.0095785 prot_Q9ULC5 [extracellular] + pmet_HMR_0429 [cytosol] -> (11Z,14Z)-eicosadienoyl-CoA [cytosol] + AMP [cytosol] + PPi [cytosol] | several | - | ACSL5 | -
(arm) | (13Z,16Z)-docosadienoic acid + ATP + CoA -> pmet_HMR_0433 | cytosol | - | ACSL4 or ACSL3 or ACSL1 or ACSL5 | -
(No1) | 0.0095785 prot_O60488 [extracellular] + pmet_HMR_0433 [cytosol] -> (13Z,16Z)-docosadienoyl-CoA [cytosol] + AMP [cytosol] + PPi [cytosol] | several | - | ACSL4 | -
(reversible) (arm) | (13Z,16Z)-docosadienoyl-CoA + AMP + PPi -> pmet_HMR_0433_REV | cytosol | - | ACSL4 or ACSL3 or ACSL1 or ACSL5 | -
(reversible) (No1) | 0.00023148 prot_O60488 [extracellular] + pmet_HMR_0433_REV [cytosol] -> (13Z,16Z)-docosadienoic acid [cytosol] + ATP [cytosol] + CoA [cytosol] | several | - | ACSL4 | -
(reversible) (No2) | 0.00023148 prot_O95573 [extracellular] + pmet_HMR_0433_REV [cytosol] -> (13Z,16Z)-docosadienoic acid [cytosol] + ATP [cytosol] + CoA [cytosol] | several | - | ACSL3 | -
(reversible) (No3) | 0.00023148 prot_P33121 [extracellular] + pmet_HMR_0433_REV [cytosol] -> (13Z,16Z)-docosadienoic acid [cytosol] + ATP [cytosol] + CoA [cytosol] | several | - | ACSL1 | -
(reversible) (No4) | 0.00023148 prot_Q9ULC5 [extracellular] + pmet_HMR_0433_REV [cytosol] -> (13Z,16Z)-docosadienoic acid [cytosol] + ATP [cytosol] + CoA [cytosol] | several | - | ACSL5 | -
(No2) | 0.0095785 prot_O95573 [extracellular] + pmet_HMR_0433 [cytosol] -> (13Z,16Z)-docosadienoyl-CoA [cytosol] + AMP [cytosol] + PPi [cytosol] | several | - | ACSL3 | -
(No3) | 0.0095785 prot_P33121 [extracellular] + pmet_HMR_0433 [cytosol] -> (13Z,16Z)-docosadienoyl-CoA [cytosol] + AMP [cytosol] + PPi [cytosol] | several | - | ACSL1 | -
(No4) | 0.0095785 prot_Q9ULC5 [extracellular] + pmet_HMR_0433 [cytosol] -> (13Z,16Z)-docosadienoyl-CoA [cytosol] + AMP [cytosol] + PPi [cytosol] | several | - | ACSL5 | -
(arm) | 10,13,16-docosatrienoyl-CoA + AMP + PPi -> pmet_HMR_0437 | cytosol | - | ACSL4 or ACSL3 or ACSL1 or ACSL5 | -
(No1) | 0.00023148 prot_O60488 [extracellular] + pmet_HMR_0437 [cytosol] -> 10,13,16-docosatriynoic acid [cytosol] + ATP [cytosol] + CoA [cytosol] | several | - | ACSL4 | -
(reversible) (arm) | 10,13,16-docosatriynoic acid + ATP + CoA -> pmet_HMR_0437_REV | cytosol | - | ACSL4 or ACSL3 or ACSL1 or ACSL5 | -
(reversible) (No1) | 0.0095785 prot_O60488 [extracellular] + pmet_HMR_0437_REV [cytosol] -> 10,13,16-docosatrienoyl-CoA [cytosol] + AMP [cytosol] + PPi [cytosol] | several | - | ACSL4 | -
(reversible) (No2) | 0.0095785 prot_O95573 [extracellular] + pmet_HMR_0437_REV [cytosol] -> 10,13,16-docosatrienoyl-CoA [cytosol] + AMP [cytosol] + PPi [cytosol] | several | - | ACSL3 | -
(reversible) (No3) | 0.0095785 prot_P33121 [extracellular] + pmet_HMR_0437_REV [cytosol] -> 10,13,16-docosatrienoyl-CoA [cytosol] + AMP [cytosol] + PPi [cytosol] | several | - | ACSL1 | -
(reversible) (No4) | 0.0095785 prot_Q9ULC5 [extracellular] + pmet_HMR_0437_REV [cytosol] -> 10,13,16-docosatrienoyl-CoA [cytosol] + AMP [cytosol] + PPi [cytosol] | several | - | ACSL5 | -
(No2) | 0.00023148 prot_O95573 [extracellular] + pmet_HMR_0437 [cytosol] -> 10,13,16-docosatriynoic acid [cytosol] + ATP [cytosol] + CoA [cytosol] | several | - | ACSL3 | -
(No3) | 0.00023148 prot_P33121 [extracellular] + pmet_HMR_0437 [cytosol] -> 10,13,16-docosatriynoic acid [cytosol] + ATP [cytosol] + CoA [cytosol] | several | - | ACSL1 | -
(No4) | 0.00023148 prot_Q9ULC5 [extracellular] + pmet_HMR_0437 [cytosol] -> 10,13,16-docosatriynoic acid [cytosol] + ATP [cytosol] + CoA [cytosol] | several | - | ACSL5 | -